Fructose and mannose metabolism in Staphylococcus aureus LVP2
Subsystem of AGORA2 Staphylococcus aureus LVP2, a genome-scale metabolic model of Staphylococcus aureus LVP2, version 2.01. It holds 6 reactions and 6 genes.

1. D-Fructose 1-Phosphate D-Glyceraldehyde-3-Phosphate-Lyase, EC 4.1.2.13
   D-Fructose 1-phosphate <-> Dihydroxyacetone phosphate + D-Glyceraldehyde  (cytosol)
   Genes: G349_RS0102570
   Rhea 30854; KEGG R02568; MetaNetX MNXR99460

2. Hexokinase (D-Mannose:ATP), EC 2.7.1.1, 2.7.1.7
   ATP + D-Mannose -> ADP + proton + D-Mannose 6-phosphate  (cytosol)
   Rhea 11031; KEGG R01326; MetaNetX MNXR95795

3. Mannose-6-Phosphate Isomerase, EC 5.3.1.8
   D-Mannose 6-phosphate <-> D-Fructose 6-phosphate  (cytosol)
   Genes: G349_RS0103175 or G349_RS0102470
   KEGG R01819; MetaNetX MNXR101382

4. mannitol-1-phosphate 5-dehydrogenase, EC 1.1.1.17
   D-Mannitol 1-phosphate + Nicotinamide adenine dinucleotide <-> D-Fructose 6-phosphate + proton + Nicotinamide adenine dinucleotide - reduced  (cytosol)
   Genes: G349_RS0102410
   MetaNetX MNXR83262

5. Phosphomannomutase, EC 5.4.2.8
   D-Mannose 1-phosphate <-> D-Mannose 6-phosphate  (cytosol)
   Genes: G349_RS0102180
   Rhea 11143; KEGG R01818; MetaNetX MNXR101729

6. Hexokinase (D-Fructose:ATP), EC 2.7.1.1, 2.7.1.4
   ATP + D-Fructose -> ADP + D-Fructose 6-phosphate + proton  (cytosol)
   Genes: G349_RS0114335
   KEGG R00867; MetaNetX MNXR100614

Genes: G349_RS0102570, G349_RS0114335, G349_RS0102410, G349_RS0103175, G349_RS0102470, G349_RS0102180